Results_151006_Anaerobic_0.25_iMM904_NADcorrected_1127_FTHFLm (tlawrence3/Tasmanian-Devil): Starch and sucrose metabolism
Organism: Saccharomyces cerevisiae S288C
3 reactions and 10 genes.
The model file names no subsystems; reactions are grouped by the subsystem or pathway that their identifiers have in BiGG, VMH, KEGG or MetaCyc, so a group may be only a fragment of its pathway.

1. Endo 1 3 beta glucan glucohydrase
   1 3 beta D Glucan + H2O → D_Glucose  (cytosol)
   Genes: BGL2

2. Exo 1 3 beta glucan glucohydrase
   1 3 beta D Glucan + H2O → D_Glucose  (extracellular space)
   Genes: SPR1 or EXG2 or EXG1

3. Alpha glucosidase, EC 3.2.1.20
   H2O + Maltose → 2 D_Glucose  (cytosol)
   Genes: MAL32 or MAL12 or IMA4 or IMA1 or IMA3 or IMA5

Genes: BGL2, SPR1, EXG2, EXG1, MAL32, MAL12, IMA4, IMA1, IMA3, IMA5